AGORA2 Ureaplasma urealyticum serovar 7 str ATCC 27819: Glutathione metabolism
Organism: Ureaplasma urealyticum serovar 7 str ATCC 27819
3 reactions and 4 genes.

1. Alanyl Aminopeptidase (Cys-Gly) (AMPTASECG), EC 3.4.11.1, 3.4.11.2, 3.4.11.23, 3.4.13.-, 3.4.13.18
   L-cysteinylglycine + H2O => L-cysteine + Glycine  (cytosol)
   Genes: UUR7_RS01740 or UUR7_RS00780 or UUR7_RS00955

2. Glutathione: 15-HPETE oxidoreductase (GOR)
   15(S)-HPETE(1-) + 2 Reduced glutathione <=> Oxidized glutathione + H2O + (15S)-15-Hydroxy-5,8,11-cis-13-trans-eicosatetraenoate  (cytosol)
   Genes: WP_004025630.1

3. Glutathione Peroxidase (GTHP), EC 1.11.1.9
   2 Reduced glutathione + Hydrogen peroxide => Oxidized glutathione + 2 H2O  (cytosol)
   Genes: WP_004025630.1 or WP_004025630.1

Genes: UUR7_RS01740, UUR7_RS00780, UUR7_RS00955, WP_004025630.1